One subsystem of EMBL GEMs Clostridium acetobutylicum ATCC 824, a genome-scale metabolic model of Clostridium acetobutylicum ATCC 824: 85 reactions and 83 genes.
The model file names no subsystems; reactions are grouped by the subsystem or pathway that their identifiers have in BiGG, VMH, KEGG or MetaCyc, so a group may be only a fragment of its pathway.

1. 2  hydroxymethyl phenol transport inout via proton symport
   H+ [extracellular space] + 2 Hydroxymethyl phenol [extracellular space] <=> H+ [cytosol] + 2 Hydroxymethyl phenol [cytosol]

2. 2 Phosphoglycolate transport inout via proton symport
   H+ [extracellular space] + 2-Phosphoglycolate [extracellular space] <=> 2-Phosphoglycolate [cytosol] + H+ [cytosol]

3. 3  AMP transport inout via proton symport
   3'-AMP [extracellular space] + H+ [extracellular space] <=> H+ [cytosol] + 3'-AMP [cytosol]

4. 3  CMP transport in via proton symport
   3'-cmp [extracellular space] + H+ [extracellular space] <=> H+ [cytosol] + 3'-cmp [cytosol]

5. Guanosine 3  phsophate transport inout via proton symport
   3'-GMP [extracellular space] + H+ [extracellular space] <=> H+ [cytosol] + 3'-GMP [cytosol]

6. 3  UMP transport in via proton symport
   3'-UMP [extracellular space] + H+ [extracellular space] <=> H+ [cytosol] + 3'-UMP [cytosol]

7. 5 Methylthio D ribose transport inout via proton symport
   5-Methylthio-D-ribose [extracellular space] + H+ [extracellular space] <=> 5-Methylthio-D-ribose [cytosol] + H+ [cytosol]

8. L arabinitol transport via passive diffusion
   L Arabinitol [extracellular space] <=> L Arabinitol [cytosol]

9. 4 aminobenzoate extracellular to cytosol
   4-Aminobenzoate [extracellular space] <=> 4-Aminobenzoate [cytosol]

10. N-Acetyl-D-glucosamine transport via PEP:Pyr PTS
   Phosphoenolpyruvate [cytosol] + N-Acetyl-D-glucosamine [extracellular space] => N-Acetyl-D-glucosamine 6-phosphate [cytosol] + Pyruvate [cytosol]
   Genes: NP_347981.1 and NP_348445.1 and NP_349687.1

11. L-arabinose transport via ABC system, EC 3.6.3.17
   ATP [cytosol] + H2O [cytosol] + L-Arabinose [extracellular space] => ADP [cytosol] + L-Arabinose [cytosol] + H+ [cytosol] + Phosphate [cytosol]
   Genes: NP_349514.1

12. L-arabinose transport via proton symport
   L-Arabinose [extracellular space] + H+ [extracellular space] <=> L-Arabinose [cytosol] + H+ [cytosol]
   Genes: NP_347967.1 or NP_350012.1

13. Arbutin transport via PEPPyr PTS
   Phosphoenolpyruvate [cytosol] + Arbutin [extracellular space] => Arbutin 6-phosphate [cytosol] + Pyruvate [cytosol]

14. Calcium efflux  via ABC system, EC 3.6.3, 3.6.3.8
   ATP [cytosol] + Calcium [cytosol] + H2O [cytosol] => ADP [cytosol] + H+ [cytosol] + Phosphate [cytosol] + Calcium [extracellular space]
   Genes: NP_348755.1

15. Cadmium transport out via ABC system, EC 3.6.3.46
   ATP [cytosol] + Cadmium [cytosol] + H2O [cytosol] => ADP [cytosol] + H+ [cytosol] + Phosphate [cytosol] + Cadmium [extracellular space]
   Genes: NP_348858.1

16. Cadminum transport out via antiport
   Cadmium [cytosol] + H+ [extracellular space] + Potassium [extracellular space] => H+ [cytosol] + Potassium [cytosol] + Cadmium [extracellular space]
   Genes: NP_349151.1

17. Choline transport via ABC system
   ATP [cytosol] + H2O [cytosol] + Choline [extracellular space] => ADP [cytosol] + Choline [cytosol] + H+ [cytosol] + Phosphate [cytosol]
   Genes: NP_348103.1 and NP_349452.1

18. Citrate transport in via Ni complex
   Citrate [extracellular space] + H+ [extracellular space] + Nickel [extracellular space] => Citrate [cytosol] + H+ [cytosol] + Nickel [cytosol]

19. L-carnitine transport via ABC system
   ATP [cytosol] + H2O [cytosol] + L-Carnitine [extracellular space] => ADP [cytosol] + L-Carnitine [cytosol] + H+ [cytosol] + Phosphate [cytosol]
   Genes: NP_348103.1 and NP_349452.1

20. Copper export via ATPase, EC 3.6.3.4
   ATP [cytosol] + Cu2+ [cytosol] + H2O [cytosol] => ADP [cytosol] + H+ [cytosol] + Phosphate [cytosol] + Cu2+ [extracellular space]
   Genes: NP_350237.1

21. D-alanine transport via proton symport
   D-Alanine [extracellular space] + H+ [extracellular space] <=> D-Alanine [cytosol] + H+ [cytosol]
   Genes: NP_347363.1 or NP_348100.1

22. Dodecanoate transport via proton symport
   Dodecanoate (n-C12:0) [periplasm] + H+ [periplasm] => Dodecanoate (n-C12:0) [cytosol] + H+ [cytosol]

23. Dipeptide transport via ABC system  cgly
   ATP [cytosol] + H2O [cytosol] + Cys-Gly [extracellular space] => ADP [cytosol] + Cys-Gly [cytosol] + H+ [cytosol] + Phosphate [cytosol]
   Genes: NP_350212.1 and NP_350225.1 and NP_350226.1 and YP_008920793.1

24. D-serine transport via proton symport
   H+ [extracellular space] + D-Serine [extracellular space] <=> H+ [cytosol] + D-Serine [cytosol]
   Genes: NP_347363.1 or NP_348100.1

25. Ethanolamine transport inout via proton symport
   Ethanolamine [extracellular space] + H+ [extracellular space] => Ethanolamine [cytosol] + H+ [cytosol]
   Genes: NP_349325.1

26. Iron (II) transport via ABC system
   ATP [cytosol] + H2O [cytosol] + Fe2+ [extracellular space] => ADP [cytosol] + Fe2+ [cytosol] + H+ [cytosol] + Phosphate [cytosol]
   Genes: NP_347891.1 or NP_348752.1 or (NP_347087.1 and NP_347088.1) or (NP_347665.1 and NP_347667.1)

27. Iron (III) transport via ABC system, EC 3.6.3.30
   ATP [cytosol] + H2O [cytosol] + Fe3+ [extracellular space] => ADP [cytosol] + Fe3+ [cytosol] + H+ [cytosol] + Phosphate [cytosol]
   Genes: (NP_348607.1 and NP_348608.1 and NP_348609.1) or (NP_348607.1 and NP_348608.1 and NP_349056.1)

28. Folate transport via proton simport
   H+ [extracellular space] + Folate [extracellular space] <=> H+ [cytosol] + Folate [cytosol]

29. D-fructose transport via PEP:Pyr PTS
   Phosphoenolpyruvate [cytosol] + D-Fructose [extracellular space] => D-Fructose 1-phosphate [cytosol] + Pyruvate [cytosol]
   Genes: NP_346874.1 or NP_346875.1 or (NP_346874.1 and NP_348445.1 and NP_349687.1)

30. Fumarate reversible transport via symport
   Fumarate [extracellular space] + H+ [extracellular space] <=> Fumarate [cytosol] + H+ [cytosol]
   Genes: NP_348217.1

31. D galactose transport in via proton symport
   D-Galactose [extracellular space] + H+ [extracellular space] => D-Galactose [cytosol] + H+ [cytosol]
   Genes: NP_347967.1

32. D-glucosamine transport via PEP:Pyr PTS
   Phosphoenolpyruvate [cytosol] + D-Glucosamine [extracellular space] => D-Glucosamine 6-phosphate [cytosol] + Pyruvate [cytosol]
   Genes: NP_347209.1 and NP_348445.1 and NP_349687.1

33. D-gluconate transport via proton symport, reversible
   D-Gluconate [extracellular space] + H+ [extracellular space] <=> D-Gluconate [cytosol] + H+ [cytosol]
   Genes: NP_350188.1

34. D-glucose transport via PEP:Pyr PTS
   Phosphoenolpyruvate [cytosol] + D-Glucose [extracellular space] => D-Glucose 6-phosphate [cytosol] + Pyruvate [cytosol]
   Genes: (NP_347209.1 and NP_347982.1 and NP_350017.1) or (NP_347209.1 and NP_350015.1 and NP_350017.1)

35. L-glutamate transport via ABC system, EC 3.6.3.21
   ATP [cytosol] + H2O [cytosol] + L-Glutamate [extracellular space] => ADP [cytosol] + L-Glutamate [cytosol] + H+ [cytosol] + Phosphate [cytosol]
   Genes: NP_346756.1 and NP_346757.1

36. L glutamate transport via proton symport  reversible
   L-Glutamate [extracellular space] + H+ [extracellular space] <=> L-Glutamate [cytosol] + H+ [cytosol]
   Genes: NP_348408.1

37. Na+/glutamate symport
   L-Glutamate [extracellular space] + Sodium [extracellular space] => L-Glutamate [cytosol] + Sodium [cytosol]
   Genes: NP_348408.1

38. Glycine betaine transport via ABC system
   ATP [cytosol] + H2O [cytosol] + Glycine betaine [extracellular space] => ADP [cytosol] + Glycine betaine [cytosol] + H+ [cytosol] + Phosphate [cytosol]
   Genes: NP_348103.1 and NP_349452.1

39. Glycine betaine transport via proton symport, reversible
   Glycine betaine [extracellular space] + H+ [extracellular space] <=> Glycine betaine [cytosol] + H+ [cytosol]

40. Sn-Glycerol 3-phosphate transport via ABC system, EC 3.6.3.20
   ATP [cytosol] + H2O [cytosol] + Glycerol 3-phosphate [extracellular space] => ADP [cytosol] + Glycerol 3-phosphate [cytosol] + H+ [cytosol] + Phosphate [cytosol]
   Genes: NP_347067.1 and NP_347068.1 and NP_347069.1

41. Glycerol transport via uniport (facilitated diffusion)
   Glycerol [extracellular space] => Glycerol [cytosol]
   Genes: NP_347948.1

42. Hexadecanoate transport via proton symport
   H+ [periplasm] + Hexadecanoate (n-C16:0) [periplasm] => H+ [cytosol] + Hexadecanoate (n-C16:0) [cytosol]

43. Hydroquinone transport inout via proton symport
   H+ [extracellular space] + Hydroquinone [extracellular space] <=> H+ [cytosol] + Hydroquinone [cytosol]

44. L isoleucine reversible transport via proton symport
   H+ [extracellular space] + L-Isoleucine [extracellular space] <=> H+ [cytosol] + L-Isoleucine [cytosol]
   Genes: NP_348237.1

45. Inositol transport in via proton symport
   H+ [extracellular space] + Myo-Inositol [extracellular space] <=> H+ [cytosol] + Myo-Inositol [cytosol]

46. Potassium ABC transporter, EC 3.6.3.12
   ATP [cytosol] + H2O [cytosol] + Potassium [extracellular space] => ADP [cytosol] + H+ [cytosol] + Potassium [cytosol] + Phosphate [cytosol]
   Genes: NP_350261.1 and NP_350262.1 and NP_350263.1

47. Potassium transport via uniport (facilitated diffusion)
   Potassium [extracellular space] => Potassium [cytosol]
   Genes: NP_347946.1

48. Lactose transport via PEP:Pyr PTS
   Phosphoenolpyruvate [cytosol] + Lactose [extracellular space] => Pyruvate [cytosol] + Lactose-6-phosphate [cytosol]
   Genes: NP_349566.1 and NP_349567.1

49. L leucine reversible transport via proton symport
   H+ [extracellular space] + L-Leucine [extracellular space] <=> H+ [cytosol] + L-Leucine [cytosol]
   Genes: NP_348237.1

50. Malate HNa lactate antiporter
   L-Lactate [cytosol] + Sodium [cytosol] + 2 H+ [extracellular space] + L-Malate [extracellular space] => 2 H+ [cytosol] + L-Malate [cytosol] + L-Lactate [extracellular space] + Sodium [extracellular space]
   Genes: NP_347380.1

51. L malate reversible transport via proton symport
   H+ [extracellular space] + L-Malate [extracellular space] <=> H+ [cytosol] + L-Malate [cytosol]
   Genes: NP_348217.1

52. MALTHPabc
   ATP [cytosol] + H2O [cytosol] + Maltoheptaose [extracellular space] => ADP [cytosol] + H+ [cytosol] + Maltoheptaose [cytosol] + Phosphate [cytosol]

53. Maltose transport via PEP:Pyr PTS
   Phosphoenolpyruvate [cytosol] + Maltose [extracellular space] => Maltose 6'-phosphate [cytosol] + Pyruvate [cytosol]
   Genes: NP_347171.1 and NP_348445.1 and NP_349687.1

54. L-methionine transport via ABC system
   ATP [cytosol] + H2O [cytosol] + L-Methionine [extracellular space] => ADP [cytosol] + H+ [cytosol] + L-Methionine [cytosol] + Phosphate [cytosol]
   Genes: NP_347620.1 and NP_347621.1 and NP_347622.1

55. L methionine R oxide transport via ABC system
   ATP [cytosol] + H2O [cytosol] + L methionine R oxide [extracellular space] => ADP [cytosol] + H+ [cytosol] + Phosphate [cytosol] + L methionine R oxide [cytosol]
   Genes: NP_347620.1 and NP_347621.1 and NP_347622.1

56. Magnesium transport via ABC system, EC 3.6.3.2
   ATP [cytosol] + H2O [cytosol] + Magnesium [extracellular space] => ADP [cytosol] + H+ [cytosol] + Magnesium [cytosol] + Phosphate [cytosol]
   Genes: NP_346935.1

57. Magnesium transport in/out via permease (no H+)
   Magnesium [extracellular space] => Magnesium [cytosol]
   Genes: NP_348476.1

58. Mannitol transport via PEP:Pyr PTS
   Phosphoenolpyruvate [cytosol] + D-Mannitol [extracellular space] => D-Mannitol 1-phosphate [cytosol] + Pyruvate [cytosol]
   Genes: NP_346798.1 and NP_348445.1 and NP_349687.1

59. Manganese transport in via proton symport
   H+ [extracellular space] + Mn2+ [extracellular space] => H+ [cytosol] + Mn2+ [cytosol]
   Genes: NP_149227.1 or NP_349921.1

60. Nitrite transport in via proton symport, reversible
   H+ [extracellular space] + Nitrite [extracellular space] <=> H+ [cytosol] + Nitrite [cytosol]
   Genes: NP_348139.1

61. O-antigen unit (O5) translocase
   H+ [periplasm] + Undecaprenyl diphosphate galactose-rhamnose-mannose-abequose-acetyl [cytosol] => H+ [cytosol] + Undecaprenyl diphosphate galactose-rhamnose-mannose-abequose-acetyl [periplasm]

62. O-antigen unit (O5) translocase
   Undecaprenyl diphosphate galactose-rhamnose-mannose-abequose-acetyl [periplasm] => Undecaprenyl diphosphate galactose-rhamnose-mannose-abequose-acetyl [extracellular space]

63. Octadecanoate transport via proton symport
   H+ [periplasm] + Octadecanoate (n-C18:0) [periplasm] => H+ [cytosol] + Octadecanoate (n-C18:0) [cytosol]

64. Octadecenoate transport via proton symport
   H+ [periplasm] + Octadecenoate (n-C18:1) [periplasm] => H+ [cytosol] + Octadecenoate (n-C18:1) [cytosol]

65. Phosphate transport via ABC system, EC 3.6.3.27
   ATP [cytosol] + H2O [cytosol] + Phosphate [extracellular space] => ADP [cytosol] + H+ [cytosol] + 2 Phosphate [cytosol]
   Genes: NP_348334.1

66. L-proline transport via ABC system
   ATP [cytosol] + H2O [cytosol] + L-Proline [extracellular space] => ADP [cytosol] + H+ [cytosol] + Phosphate [cytosol] + L-Proline [cytosol]
   Genes: NP_348103.1 and NP_349452.1

67. Raffinose transport in via proton symport
   H+ [extracellular space] + Raffinose [extracellular space] => H+ [cytosol] + Raffinose [cytosol]

68. D ribose transport out via ABC system
   ATP [cytosol] + H2O [cytosol] + D-Ribose [cytosol] => ADP [cytosol] + H+ [cytosol] + Phosphate [cytosol] + D-Ribose [extracellular space]

69. Riboflavin transport in via proton symport
   H+ [extracellular space] + Riboflavin [extracellular space] => H+ [cytosol] + Riboflavin [cytosol]
   Genes: NP_349445.1

70. Salicin transport via PEP:Pyr PTS
   Phosphoenolpyruvate [cytosol] + Salicin [extracellular space] => Pyruvate [cytosol] + Salicin 6-phosphate [cytosol]
   Genes: NP_349596.1

71. L serine reversible transport via proton symport
   H+ [extracellular space] + L-Serine [extracellular space] <=> H+ [cytosol] + L-Serine [cytosol]
   Genes: NP_347363.1 or NP_348100.1

72. Sulfate transport in via proton symport
   H+ [extracellular space] + Sulfate [extracellular space] => H+ [cytosol] + Sulfate [cytosol]
   Genes: NP_347647.1

73. Spermidine transport via ABC system, EC 3.6.3.31
   ATP [cytosol] + H2O [cytosol] + Spermidine [extracellular space] => ADP [cytosol] + H+ [cytosol] + Phosphate [cytosol] + Spermidine [cytosol]
   Genes: NP_347473.1 and NP_347474.1 and NP_347475.1 and NP_347476.1

74. Sulfur diffusion
   Sulfur [extracellular space] <=> Sulfur [cytosol]
   Genes: none (spontaneous)

75. Sucrose transport via PEP:Pyr PTS
   Phosphoenolpyruvate [cytosol] + Sucrose [extracellular space] => Pyruvate [cytosol] + Sucrose 6-phosphate [cytosol]
   Genes: NP_347063.1 and NP_348445.1 and NP_349687.1

76. L tryptophan reversible transport via proton symport
   H+ [extracellular space] + L-Tryptophan [extracellular space] <=> H+ [cytosol] + L-Tryptophan [cytosol]
   Genes: NP_350200.1

77. Tetradecanoate transport via proton symport
   H+ [periplasm] + Tetradecanoate (n-C14:0) [periplasm] => H+ [cytosol] + Tetradecanoate (n-C14:0) [cytosol]

78. Uracil transport in via proton symport
   H+ [extracellular space] + Uracil [extracellular space] => H+ [cytosol] + Uracil [cytosol]
   Genes: NP_348730.1

79. L valine reversible transport via proton symport
   H+ [extracellular space] + L-Valine [extracellular space] <=> H+ [cytosol] + L-Valine [cytosol]
   Genes: NP_348237.1

80. Xanthine transport in via proton symport
   H+ [extracellular space] + Xanthine [extracellular space] => H+ [cytosol] + Xanthine [cytosol]
   Genes: NP_347508.1

81. D-xylose transport in via proton symport
   H+ [extracellular space] + D-Xylose [extracellular space] => H+ [cytosol] + D-Xylose [cytosol]
   Genes: NP_347967.1 or NP_347973.1

82. Cobalt transport via ABC system
   ATP [cytosol] + H2O [cytosol] + Co2+ [extracellular space] => ADP [cytosol] + Co2+ [cytosol] + H+ [cytosol] + Phosphate [cytosol]
   Genes: NP_349700.1 and NP_349701.1 and NP_349702.1

83. Cobalt (Co+2) transport via diffusion (extracellular to cytoplasm)
   Co2+ [cytosol] <=> Co2+ [extracellular space]
   Genes: NP_348476.1

84. Zinc transport out via antiport
   Zinc [cytosol] + H+ [extracellular space] + Potassium [extracellular space] => H+ [cytosol] + Potassium [cytosol] + Zinc [extracellular space]
   Genes: NP_349151.1

85. Zinc transport via ABC system, EC 3.6.3.5
   ATP [cytosol] + H2O [cytosol] + Zinc [extracellular space] => ADP [cytosol] + H+ [cytosol] + Phosphate [cytosol] + Zinc [cytosol]
   Genes: (NP_348220.1 and NP_349480.1 and NP_349481.1) or (NP_349196.1 and NP_349480.1 and NP_349481.1) or (NP_349440.1 and NP_349480.1 and NP_349481.1)

Genes: NP_347981.1, NP_348445.1, NP_349687.1, NP_349514.1, NP_347967.1, NP_350012.1, NP_348755.1, NP_348858.1, NP_349151.1, NP_348103.1, NP_349452.1, NP_349700.1, NP_349701.1, NP_349702.1, NP_348476.1, NP_350237.1, NP_347363.1, NP_348100.1, NP_350212.1, NP_350225.1, NP_350226.1, YP_008920793.1, NP_349325.1, NP_347891.1, NP_348752.1, NP_347087.1, NP_347088.1, NP_347665.1, NP_347667.1, NP_348607.1, NP_348608.1, NP_348609.1, NP_349056.1, NP_346874.1, NP_346875.1, NP_348217.1, NP_347209.1, NP_350188.1, NP_347982.1, NP_350017.1, NP_350015.1, NP_346756.1, NP_346757.1, NP_348408.1, NP_347067.1, NP_347068.1, NP_347069.1, NP_347948.1, NP_348237.1, NP_350261.1, NP_350262.1, NP_350263.1, NP_347946.1, NP_349566.1, NP_349567.1, NP_347380.1, NP_347171.1, NP_347620.1, NP_347621.1, NP_347622.1, NP_346935.1, NP_346798.1, NP_149227.1, NP_349921.1, NP_348139.1, NP_348334.1, NP_349445.1, NP_349596.1, NP_347647.1, NP_347473.1, NP_347474.1, NP_347475.1, NP_347476.1, NP_347063.1, NP_350200.1, NP_348730.1, NP_347508.1, NP_347973.1, NP_348220.1, NP_349480.1, NP_349481.1, NP_349196.1, NP_349440.1

Subsystem: Transport